Phenylalanine, tyrosine and tryptophan biosynthesis in [Coprobacillus] sp. CAG:826 (metagenomic species pangenome msp_1071)
Subsystem of Gut microbiome atlas model msp_1071, a genome-scale metabolic model of [Coprobacillus] sp. CAG:826 (metagenomic species pangenome msp_1071). It holds 11 reactions.
The model file names no subsystems; reactions are grouped by the subsystem or pathway that their identifiers have in BiGG, VMH, KEGG or MetaCyc, so a group may be only a fragment of its pathway.

reaction | equation | compartment | EC | gene rule | PMID
rxn00490: L-Arogenate hydro-lyase (decarboxylating) | H+ + Pretyrosine → H2O + CO2 + L-Phenylalanine | cytosol | 4.2.1.51, 4.2.1.91 | - | -
rxn01332: Phosphoenolpyruvate:D-erythrose-4-phosphate | H2O + Phosphoenolpyruvate + D-Erythrose4-phosphate → Phosphate + H+ + DAHP | cytosol | 2.5.1.54, 4.1.2.15 | - | -
rxn02212: 2-Dehydro-3-deoxy-D-arabino-heptonate 7-phosphate phosphate-lyase | DAHP → Phosphate + H+ + 5-Dehydroquinate | cytosol | 4.2.3.4, 4.6.1.3 | - | -
rxn02213: 3-Dehydroquinate hydro-lyase | 5-Dehydroquinate → H2O + 3-Dehydroshikimate | cytosol | 4.2.1.10 | - | -
rxn01740: Shikimate:NADP+ 5-oxidoreductase | NADP + Shikimate ⇌ NADPH + H+ + 3-Dehydroshikimate | cytosol | 1.1.1.25, 1.1.1.282 | - | -
rxn01739: ATP:shikimate 3-phosphotransferase | ATP + Shikimate → ADP + 3-phosphoshikimate | cytosol | 2.7.1.71 | - | -
rxn02476: Phosphoenolpyruvate:3-phosphoshikimate | Phosphoenolpyruvate + 3-phosphoshikimate ⇌ Phosphate + H+ + 5-O--1-Carboxyvinyl-3-phosphoshikimate | cytosol | 2.5.1.19 | - | -
rxn01255: 5-O-(1-Carboxyvinyl)-3-phosphoshikimate phosphate-lyase | 5-O--1-Carboxyvinyl-3-phosphoshikimate → Phosphate + H+ + Chorismate | cytosol | 4.2.3.5 | - | -
rxn01256: Chorismate pyruvatemutase | Chorismate → Prephenate | cytosol | 5.4.99.5 | - | -
rxn01000: Prephenate hydro-lyase (decarboxylating) | H+ + Prephenate → H2O + CO2 + Phenylpyruvate | cytosol | 4.2.1.51, 4.2.1.91 | - | -
rxn02507: 1-(2-Carboxyphenylamino)-1-deoxy-D-ribulose-5-phosphate | H+ + 1-(2-carboxyphenylamino)-1-deoxyribulose 5-phosphate → H2O + CO2 + Indoleglycerol phosphate | cytosol | 4.1.1.48 | - | -